Transport, Mitochondrial in an organism or community that the file does not name
Subsystem of bit25955-sup-0003-suppdata-s3 (SifIngi/adipic_acid_cell_factory_design), a genome-scale metabolic model of an organism or community that the file does not name. It holds 121 reactions and 18 genes.

- 2-Dehydro-3-deoxy-D-arabino-heptonate 7-phosphate [cytoplasm] <=> 2-Dehydro-3-deoxy-D-arabino-heptonate 7-phosphate [mitochondrion]. 2-Dehydro-3-deoxy-D-arabino-heptonate7-phohsphate mitochondrial transport via diffusion, no gene assigned.
- 2-Dehydropantoate [cytoplasm] <=> 2-Dehydropantoate [mitochondrion]. 2-Dehydropantoate mitochondrial transport, no gene assigned.
- 2-Oxobutanoate [cytoplasm] <=> 2-Oxobutanoate [mitochondrion]. 2obut transporter (mitochondrial), no gene assigned.
- 2-Oxoadipate [mitochondrion] => 2-Oxoadipate [cytoplasm]. 2-oxoadipate transport out of mitochondria via diffusion, no gene assigned.
- 2-phenylethanol [mitochondrion] <=> 2-phenylethanol [cytoplasm]. 2-phenylethanol reversible transport, mitochondrial, no gene assigned.
- H+ [cytoplasm] + 3-(4-Hydroxyphenyl)pyruvate [cytoplasm] <=> H+ [mitochondrion] + 3-(4-Hydroxyphenyl)pyruvate [mitochondrion]. 3-(4-hydroxyphenyl)pyruvate mitochondrial transport via proton symport, no gene assigned.
- 3-Carboxy-3-hydroxy-4-methylpentanoate [cytoplasm] <=> 3-Carboxy-3-hydroxy-4-methylpentanoate [mitochondrion]. 2-Isopropylmalate transport, diffusion, mitochondrial, no gene assigned.
- 3-Carboxy-4-methyl-2-oxopentanoate [cytoplasm] <=> 3-Carboxy-4-methyl-2-oxopentanoate [mitochondrion]. 3-Carboxy-4-methyl-2-oxopentanoate transport, diffusion, mitochondrial, no gene assigned.
- 3-Hexaprenyl-4,5-dihydroxybenzoate [cytoplasm] <=> 3-Hexaprenyl-4,5-dihydroxybenzoate [mitochondrion]. 3-Hexaprenyl-4,5-dihydroxybenzoate transport, mitochondrial, no gene assigned.
- 3-Methylbutanal [cytoplasm] <=> 3-Methylbutanal [mitochondrion]. 3-methylbutanal transport (mitochondrial), no gene assigned.
- 3-Methyl-2-oxobutanoate [cytoplasm] <=> 3-Methyl-2-oxobutanoate [mitochondrion]. 3-methyl-2-oxobutanoate transport, diffusion, mitochondrial, no gene assigned.
- (S)-3-Methyl-2-oxopentanoate [cytoplasm] <=> (S)-3-Methyl-2-oxopentanoate [mitochondrion]. 3-Methyl-2-oxopentanoate transport, diffusion, mitochondrial, no gene assigned.
- 3-Hexaprenyl-4-hydroxybenzoate [cytoplasm] <=> 3-Hexaprenyl-4-hydroxybenzoate [mitochondrion]. 3-Octaprenyl-4-hydroxybenzoate mitochondrial transport, no gene assigned.
- 4-Aminobutanal [cytoplasm] <=> 4-Aminobutanal [mitochondrion]. 4-aminobutanal mitochondrial transport via diffusion, no gene assigned.
- 4-Aminobutanoate [cytoplasm] <=> 4-Aminobutanoate [mitochondrion]. 4-aminobutanoate mitochondrial transport via diffusion, no gene assigned.
- 4-Aminobenzoate [cytoplasm] <=> 4-Aminobenzoate [mitochondrion]. 4-Aminobenzoate mitochondrial transport via diffusion, no gene assigned.
- 4-Hydroxy-2-oxoglutarate [cytoplasm] <=> 4-Hydroxy-2-oxoglutarate [mitochondrion]. 4-hydroxy-2-oxoglutarate mitochondrial transport via diffusion, no gene assigned.
- 4-Hydroxybenzoate [cytoplasm] <=> 4-Hydroxybenzoate [mitochondrion]. 4-Hydroxybenzoate mitochondrial transport, no gene assigned.
- trans-4-Hydroxy-L-proline [cytoplasm] <=> trans-4-Hydroxy-L-proline [mitochondrion]. trans-4-hydroxy-L-proline mitochondrial transport via diffusion, no gene assigned.
- 5-Amino-4-oxopentanoate [cytoplasm] <=> 5-Amino-4-oxopentanoate [mitochondrion]. 5-Aminolevulinate mitochondrial transport, no gene assigned.
- 5-Formyltetrahydrofolate [cytoplasm] <=> 5-Formyltetrahydrofolate [mitochondrion]. 5-Formyltetrahydrofolate transport, no gene assigned.
- Acetoacetyl-CoA [cytoplasm] <=> Acetoacetyl-CoA [mitochondrion]. Acetoacetyl-CoA transport, no gene assigned.
- Acetaldehyde [mitochondrion] <=> Acetaldehyde [cytoplasm]. acetaldehyde mitochondrial diffusion, no gene assigned.
- Acetyl-CoA [cytoplasm] <=> Acetyl-CoA [mitochondrion]. Acetyl-CoA transport, no gene assigned.
- O-Acetylcarnitine [cytoplasm] => O-Acetylcarnitine [mitochondrion]. O-acetylcarnintine transport into mitochondria via diffusion, no gene assigned.
- Acetate [cytoplasm] <=> Acetate [mitochondrion]. acetate transport, mitochondrial, no gene assigned.
- Adenine [cytoplasm] <=> Adenine [mitochondrion]. adenine reversible transport, mitochondria, no gene assigned.
- S-Adenosyl-L-homocysteine [cytoplasm] <=> S-Adenosyl-L-homocysteine [mitochondrion]. S-adenosyl-L-homocysteine reversible transport, mitochondrial, no gene assigned.
- L-Alanine [mitochondrion] => L-Alanine [cytoplasm]. Alanine transport from mitochondia to cytoplasm, no gene assigned.
- S-Adenosyl-L-methionine [cytoplasm] <=> S-Adenosyl-L-methionine [mitochondrion]. S-Adenosyl-L-methionine reversible transport, mitochondrial, encoded by CTRG_04922.
- H+ [cytoplasm] + L-Arginine [cytoplasm] <=> H+ [mitochondrion] + L-Arginine [mitochondrion]. arginine mitochondrial transport via proton symport, no gene assigned.
- H+ [cytoplasm] + L-Asparagine [cytoplasm] <=> H+ [mitochondrion] + L-Asparagine [mitochondrion]. asparagine mitochondrial transport via proton transport, no gene assigned.
- H+ [cytoplasm] + ATP [mitochondrion] + ADP [cytoplasm] => H+ [mitochondrion] + ATP [cytoplasm] + ADP [mitochondrion]. ADP/ATP transporter, mitochondrial, encoded by CTRG_05268.
- Citrate [cytoplasm] + Phosphoenolpyruvate [mitochondrion] <=> Citrate [mitochondrion] + Phosphoenolpyruvate [cytoplasm]. citrate transport, mitochondrial, encoded by CTRG_02320.
- Citrate [cytoplasm] + L-Malate [mitochondrion] <=> Citrate [mitochondrion] + L-Malate [cytoplasm]. citrate transport, mitochondrial, encoded by CTRG_02320.
- Isocitrate [mitochondrion] + Citrate [cytoplasm] <=> Citrate [mitochondrion] + Isocitrate [cytoplasm]. citrate transport, mitochondrial, encoded by CTRG_02320.
- Phosphate [mitochondrion] + L-Malate [cytoplasm] <=> Phosphate [cytoplasm] + L-Malate [mitochondrion]. malate transport, mitochondrial, encoded by CTRG_02122.
- CO2 [cytoplasm] <=> CO2 [mitochondrion]. CO2 transport (diffusion), mitochondrial, no gene assigned.
- CoA [cytoplasm] => CoA [mitochondrion]. CoA transporter (mitochondrial), irreversible, encoded by CTRG_01096.
- O-Acetylcarnitine [cytoplasm] + L-Carnitine [mitochondrion] => O-Acetylcarnitine [mitochondrion] + L-Carnitine [cytoplasm]. carnithine-acetylcarnithine carrier, mitochondrial, encoded by CTRG_00879.
- L-Carnitine [mitochondrion] => L-Carnitine [cytoplasm]. L-carnitine transport out of mitochondria via diffusion, no gene assigned.
- 2 H+ [cytoplasm] + CTP [cytoplasm] + CMP [mitochondrion] => 2 H+ [mitochondrion] + CMP [cytoplasm] + CTP [mitochondrion]. CTP/CMP antiport, no gene assigned.
- Dihydroxyacetone phosphate [mitochondrion] => Dihydroxyacetone phosphate [cytoplasm]. dihydroxyacetone phosphate transport, mitochondrial, no gene assigned.
- 7,8-Dihydrofolate [cytoplasm] <=> 7,8-Dihydrofolate [mitochondrion]. dihydrofolate reversible mitochondrial transport, no gene assigned.
- Dihydroneopterin [cytoplasm] <=> Dihydroneopterin [mitochondrion]. dhnpt mitochondrial transport (EC 5.1.99.), no gene assigned.
- Dihydropteroate [cytoplasm] <=> Dihydropteroate [mitochondrion]. Dihydropteroate mitochondrial transport via diffusion, no gene assigned.
- D-Lactate [cytoplasm] + H+ [cytoplasm] <=> H+ [mitochondrion] + D-Lactate [mitochondrion]. D-lactate transport, mitochondrial, no gene assigned.
- D-Lactate [cytoplasm] + Pyruvate [mitochondrion] <=> Pyruvate [cytoplasm] + D-Lactate [mitochondrion]. D-lactate/pyruvate antiport, mitochondrial, no gene assigned.
- Pyruvate [cytoplasm] + H+ [cytoplasm] <=> H+ [mitochondrion] + Pyruvate [mitochondrion]. pyruvate mitochondrial transport via proton symport, no gene assigned.
- L-erythro-4-Hydroxyglutamate [cytoplasm] <=> L-erythro-4-Hydroxyglutamate [mitochondrion]. L-erythro-4-hydroxyglutamate mitochondrial transport via diffusion, no gene assigned.
- D-Erythrose 4-phosphate [cytoplasm] <=> D-Erythrose 4-phosphate [mitochondrion]. D-erythrose 4-phosphate mtiochondrial transport via diffusion, no gene assigned.
- Ethanol [cytoplasm] <=> Ethanol [mitochondrion]. ethanol transport to mitochondria (diffusion), no gene assigned.
- Dodecanoyl-ACP (n-C12:0ACP) [mitochondrion] => Dodecanoyl-ACP (n-C12:0ACP) [cytoplasm]. fatty-acyl-ACP mitochondrial transport, no gene assigned.
- Myristoyl-ACP (n-C14:0ACP) [mitochondrion] => Myristoyl-ACP (n-C14:0ACP) [cytoplasm]. fatty-acyl-ACP mitochondrial transport, no gene assigned.
- cis-tetradec-7-enoyl-[acyl-carrier protein] (n-C14:1) [mitochondrion] => cis-tetradec-7-enoyl-[acyl-carrier protein] (n-C14:1) [cytoplasm]. fatty-acyl-ACP mitochondrial transport, no gene assigned.
- Palmitoyl-ACP (n-C16:0ACP) [mitochondrion] => Palmitoyl-ACP (n-C16:0ACP) [cytoplasm]. fatty-acyl-ACP mitochondrial transport, no gene assigned.
- cis-hexadec-9-enoyl-[acyl-carrier protein] (n-C16:1) [mitochondrion] => cis-hexadec-9-enoyl-[acyl-carrier protein] (n-C16:1) [cytoplasm]. fatty-acyl-ACP mitochondrial transport, no gene assigned.
- Octadecanoyl-ACP (n-C18:0ACP) [mitochondrion] => Octadecanoyl-ACP (n-C18:0ACP) [cytoplasm]. fatty-acyl-ACP mitochondrial transport, no gene assigned.
- cis-octadec-11-enoyl-[acyl-carrier protein] (n-C18:1) [mitochondrion] => cis-octadec-11-enoyl-[acyl-carrier protein] (n-C18:1) [cytoplasm]. fatty-acyl-ACP mitochondrial transport, no gene assigned.
- Octadecynoyl-ACP (n-C18:2ACP) [mitochondrion] => Octadecynoyl-ACP (n-C18:2ACP) [cytoplasm]. fatty-acyl-ACP mitochondrial transport, no gene assigned.
- FAD [cytoplasm] + FMN [mitochondrion] => FAD [mitochondrion] + FMN [cytoplasm]. FAD/FMN antiport, encoded by CTRG_05113.
- Formate [mitochondrion] => Formate [cytoplasm]. formate mitochondrial transport, no gene assigned.
- Farnesyl diphosphate [cytoplasm] <=> Farnesyl diphosphate [mitochondrion]. farnesyl diphosphate transport (mitochondrial), no gene assigned.
- Glycolaldehyde [cytoplasm] <=> Glycolaldehyde [mitochondrion]. glycoaldehyde mitochondrial transport, no gene assigned.
- L-Glutamate [cytoplasm] + hydroxide ion [mitochondrion] => L-Glutamate [mitochondrion] + hydroxide ion [cytoplasm]. L-glutamate transport into mitochondria via hydroxide ion antiport, no gene assigned.
- Phosphate [cytoplasm] + hydroxide ion [mitochondrion] <=> Phosphate [mitochondrion] + hydroxide ion [cytoplasm]. phosphate transport via hydroxide ion symport, mitochondrial, encoded by CTRG_02049.
- L-Glutamate [cytoplasm] => L-Glutamate [mitochondrion]. Glutamate transport (uniporter), mitochondrial, encoded by CTRG_03617.
- Glycerol 3-phosphate [cytoplasm] => Glycerol 3-phosphate [mitochondrion]. glycerol-3-phosphate shuttle, no gene assigned.
- H+ [cytoplasm] + Glycine [cytoplasm] <=> H+ [mitochondrion] + Glycine [mitochondrion]. glycine mitochondrial transport via proton symport, no gene assigned.
- H+ [cytoplasm] + Guanosine [cytoplasm] <=> H+ [mitochondrion] + Guanosine [mitochondrion]. guanosine mitochondrial transport via proton symport, no gene assigned.
- H+ [cytoplasm] + GTP [cytoplasm] + GDP [mitochondrion] => H+ [mitochondrion] + GDP [cytoplasm] + GTP [mitochondrion]. GTP/GDP translocase, mitochondrial (electroneutral), encoded by CTRG_02890.
- Guanine [cytoplasm] <=> Guanine [mitochondrion]. guanine mitochondrial transport via diffusion, no gene assigned.
- H2O [cytoplasm] <=> H2O [mitochondrion]. H2O transport, mitochondrial, no gene assigned.
- all-trans-Hexaprenyl diphosphate [cytoplasm] <=> all-trans-Hexaprenyl diphosphate [mitochondrion]. all-trans-hexaprenyl diphosphate transport, mitochondrial, no gene assigned.
- H+ [mitochondrion] + L-Histidine [mitochondrion] <=> H+ [cytoplasm] + L-Histidine [cytoplasm]. histidine mitochondrial transport via proton symport, no gene assigned.
- Hydroxymethylglutaryl-CoA [cytoplasm] <=> Hydroxymethylglutaryl-CoA [mitochondrion]. Hydroxymethylglutaryl-CoA reversible mitochondrial transport, no gene assigned.
- Isoamyl alcohol [cytoplasm] <=> Isoamyl alcohol [mitochondrion]. isoamyl alcohol transport (mitochondrial), no gene assigned.
- Indole-3-acetaldehyde [cytoplasm] <=> Indole-3-acetaldehyde [mitochondrion]. indole-3-acetaldehyde mitochondrial transport via diffusion, no gene assigned.
- L-Isoleucine [mitochondrion] => L-Isoleucine [cytoplasm]. Isoleucine transport from mitochondria to cytosol, no gene assigned.
- Indole-3-acetate [cytoplasm] <=> Indole-3-acetate [mitochondrion]. indole-3-acetate mitochondrial transport via diffusion, no gene assigned.
- Indole-3-ethanol [cytoplasm] <=> Indole-3-ethanol [mitochondrion]. Tryptophol transport (mitochondrial), no gene assigned.
- Isopentenyl diphosphate [cytoplasm] <=> Isopentenyl diphosphate [mitochondrion]. Isopentenyl diphosphate transport, mitochondrial, no gene assigned.
- H+ [cytoplasm] + L-Lactate [cytoplasm] <=> H+ [mitochondrion] + L-Lactate [mitochondrion]. L-lactate transport, mitochondrial, no gene assigned.
- H+ [cytoplasm] + L-Lysine [cytoplasm] <=> H+ [mitochondrion] + L-Lysine [mitochondrion]. Lysine mitochondrial transport via proton symport, no gene assigned.
- H+ [mitochondrion] + L-Methionine [mitochondrion] <=> H+ [cytoplasm] + L-Methionine [cytoplasm]. methionine mitochondrial transport via proton symport, no gene assigned.
- Ammonium [cytoplasm] <=> Ammonium [mitochondrion]. NH3 mitochondrial transport, no gene assigned.
- H+ [cytoplasm] + NMN [cytoplasm] <=> H+ [mitochondrion] + NMN [mitochondrion]. NMN mitochondrial transport via proton symport, no gene assigned.
- O2 [cytoplasm] <=> O2 [mitochondrion]. O2 transport (diffusion), no gene assigned.
- H+ [cytoplasm] + Oxaloacetate [cytoplasm] <=> H+ [mitochondrion] + Oxaloacetate [mitochondrion]. oxaloacetate transport, mitochondrial, encoded by CTRG_02239.
- H+ [cytoplasm] + Ornithine [mitochondrion] <=> H+ [mitochondrion] + Ornithine [cytoplasm]. ornithine mitochondrial transport via proton antiport, encoded by CTRG_02483.
- 2-Oxoglutarate [mitochondrion] + Oxaloglutarate [cytoplasm] <=> 2-Oxoglutarate [cytoplasm] + Oxaloglutarate [mitochondrion]. 2-oxodicarboylate transporter, mitochondrial, encoded by CTRG_00579.
- Phenylacetaldehyde [cytoplasm] <=> Phenylacetaldehyde [mitochondrion]. Phenylacetaldehyde transport (mitochondrial), no gene assigned.
- Pantetheine 4'-phosphate [cytoplasm] <=> Pantetheine 4'-phosphate [mitochondrion]. panthetheine 4'-phosphate reversible mitochondrial transport, no gene assigned.
- (R)-Pantoate [cytoplasm] <=> (R)-Pantoate [mitochondrion]. pantothenate mitochondrial transport, no gene assigned.
- Adenosine 3',5'-bisphosphate [cytoplasm] <=> Adenosine 3',5'-bisphosphate [mitochondrion]. Adenosine 3',5'-bisphosphate mitochondrial transport, no gene assigned.
- Phosphatidate, yeast-specific [cytoplasm] <=> Phosphatidate, yeast-specific [mitochondrion]. phosphatidate reversible transport, mitochondrial, yeast-specific, no gene assigned.
- all-trans-Pentaprenyl diphosphate [cytoplasm] <=> all-trans-Pentaprenyl diphosphate [mitochondrion]. all-trans-Pentaprenyl diphosphate transport, mitochondrial, no gene assigned.
- phosphatidylethanolamine, yeast-specific [cytoplasm] <=> phosphatidylethanolamine, yeast-specific [mitochondrion]. phosphatidylethanolamine mitochondrial transport, yeast-specific, no gene assigned.
- H+ [mitochondrion] + L-Phenylalanine [mitochondrion] <=> H+ [cytoplasm] + L-Phenylalanine [cytoplasm]. Phenylalanine mitochondrial transport via proton symport, no gene assigned.
- H+ [cytoplasm] + Phosphate [cytoplasm] <=> H+ [mitochondrion] + Phosphate [mitochondrion]. phosphate transporter, mitochondrial, encoded by CTRG_03343.
- Propanoyl-CoA [mitochondrion] <=> Propanoyl-CoA [cytoplasm]. Propanoyl-Coa transport, mitochondrial, no gene assigned.
- Protoporphyrinogen IX [cytoplasm] <=> Protoporphyrinogen IX [mitochondrion]. protoporphyrinogen IX mitochondrial transport, no gene assigned.
- L-Proline [cytoplasm] <=> L-Proline [mitochondrion]. L-proline transport, mitochondrial, no gene assigned.
- 5-Phospho-alpha-D-ribose 1-diphosphate [cytoplasm] <=> 5-Phospho-alpha-D-ribose 1-diphosphate [mitochondrion]. PRPP reversible transport, mitochondrial, no gene assigned.
- phosphatidylserine, yeast-specific [cytoplasm] <=> phosphatidylserine, yeast-specific [mitochondrion]. phosphatidylserine mitochondrial  transport, yeast-specific, no gene assigned.
- Quinolinate [cytoplasm] <=> Quinolinate [mitochondrion]. Quinolinate reversible mitochondrial transport, no gene assigned.
- Riboflavin [cytoplasm] <=> Riboflavin [mitochondrion]. Riboflavin reversible mitochondrial transport, no gene assigned.
- H+ [cytoplasm] + L-Serine [cytoplasm] <=> H+ [mitochondrion] + L-Serine [mitochondrion]. serine mitochondrial transport via proton symport, no gene assigned.
- Thiamine diphosphate [cytoplasm] => Thiamine diphosphate [mitochondrion]. Thiamine diphosphate transport, mitochondria, encoded by CTRG_01913.
- H+ [cytoplasm] + L-Threonine [cytoplasm] <=> H+ [mitochondrion] + L-Threonine [mitochondrion]. threonine mitochondrial transport via proton symport, no gene assigned.
- H+ [cytoplasm] + L-Tryptophan [cytoplasm] <=> H+ [mitochondrion] + L-Tryptophan [mitochondrion]. tryptophan mitochondrial transport via proton symport, no gene assigned.
- H+ [cytoplasm] + L-Tyrosine [cytoplasm] <=> H+ [mitochondrion] + L-Tyrosine [mitochondrion]. tyrosine mitochondrial transport via proton symport, no gene assigned.
- 2 H+ [cytoplasm] + UTP [cytoplasm] + UMP [mitochondrion] => 2 H+ [mitochondrion] + UMP [cytoplasm] + UTP [mitochondrion]. UTP/UMP antiport, encoded by CTRG_01599.
- H+ [cytoplasm] + L-Valine [cytoplasm] <=> H+ [mitochondrion] + L-Valine [mitochondrion]. Valine reversible mitochondrial transport via proton symport, no gene assigned.
- L-Glutamate [cytoplasm] + L-Aspartate [mitochondrion] => L-Glutamate [mitochondrion] + L-Aspartate [cytoplasm]. Aspartate-glutamate transporter, encoded by CTRG_03617.
- H+ [cytoplasm] + L-Aspartate [cytoplasm] <=> H+ [mitochondrion] + L-Aspartate [mitochondrion]. aspartate mitochondrial transport via proton symport, no gene assigned.
- Fe2+ [cytoplasm] => Fe2+ [mitochondrion]. iron (II) uptake (mitochondrial), no gene assigned.
- Fe2+ [mitochondrion] => Fe2+ [cytoplasm]. iron (II) transport, no gene assigned.
- Fumarate [cytoplasm] + FADH2 [mitochondrion] => FAD [mitochondrion] + Succinate [cytoplasm]. fumarate reductase, cytosolic/mitochondrial (EC 1.3.5.1, 1.3.99.1), encoded by CTRG_01536.
- Phosphate [mitochondrion] + Succinate [cytoplasm] => Phosphate [cytoplasm] + Succinate [mitochondrion]. succinate transport, mitochondrial, encoded by CTRG_02122.
- Succinate [cytoplasm] + Fumarate [mitochondrion] => Fumarate [cytoplasm] + Succinate [mitochondrion]. succinate-fumarate transport, mitochondrial, encoded by CTRG_02122 or CTRG_06032.

Genes: CTRG_04922, CTRG_03617, CTRG_05268, CTRG_02320, CTRG_01096, CTRG_00879, CTRG_05113, CTRG_01536, CTRG_02890, CTRG_02122, CTRG_02239, CTRG_02483, CTRG_00579, CTRG_03343, CTRG_02049, CTRG_06032, CTRG_01913, CTRG_01599